One subsystem of AGORA2 Klebsiella pneumoniae subsp pneumoniae KPNIH16, a genome-scale metabolic model of Klebsiella pneumoniae subsp pneumoniae KPNIH16, version 2.01: 16 reactions and 34 genes.
Reactions are grouped by the subsystem they have in other AGORA2 strains.

1. 5-Hydroxy-L-Tryptophan Decarboxy-Lyase, EC 4.1.1.28
   5-hydroxy-L-tryptophan + H+ -> CO2 + Serotonin  (cytoplasm)
   Genes: KPNIH16_RS09435 or WP_004151857.1

2. 5-Hydroxykynurenamine Decarboxy-Lyase, EC 4.1.1.28
   5-hydroxykynurenine + H+ -> 5-Hydroxykynurenamine + CO2  (cytoplasm)
   Genes: KPNIH16_RS09435 or WP_004151857.1

3. Acetyl Coenzyme A C-Acetyltransferase, EC 2.3.1.9
   2 Acetyl-CoA <-> Acetoacetyl-CoA + CoA  (cytoplasm)
   Genes: KPNIH16_RS26515 or KPNIH16_RS11555 or KPNIH16_RS05880 or WP_004151639.1 or KPNIH16_RS18455 or KPNIH16_RS14335 or KPNIH16_RS05880 or KPNIH16_RS14335 or WP_004151558.1 or WP_002913358.1 or WP_002916052.1 or KPNIH16_RS11555 or WP_004152058.1 or KPNIH16_RS18455 or KPNIH16_RS15735 or WP_004151182.1 or WP_004151578.1 or KPNIH16_RS26515

4. anthranilate synthase, EC 4.1.3.27
   chorismate + L-glutamine -> anthranilate + L-glutamate + H+ + Pyruvate  (cytoplasm)
   Genes: 1128950.3.3956_1.peg or 1128950.3.3957_2_5.peg

5. anthranilate phosphoribosyltransferase, EC 2.4.2.18
   anthranilate + 5-Phospho-alpha-D-ribose 1-diphosphate -> Diphosphate + N-(5-Phospho-D-ribosyl)anthranilate  (cytoplasm)
   Genes: 1128950.3.3957_2_5.peg

6. phosphoribosylanthranilate isomerase, EC 5.3.1.24
   N-(5-Phospho-D-ribosyl)anthranilate <-> 1-(2-Carboxyphenylamino)-1-deoxy-D-ribulose 5-phosphate  (cytoplasm)
   Genes: 1128950.3.3958_9_6.peg

7. indole-3-glycerol-phosphate synthase, EC 4.1.1.48
   1-(2-Carboxyphenylamino)-1-deoxy-D-ribulose 5-phosphate + H+ -> C-(3-Indolyl)-glycerol 3-phosphate + CO2 + H2O  (cytoplasm)
   Genes: 1128950.3.3958_9_6.peg

8. tryptophan synthase (indoleglycerol phosphate), EC 4.2.1.20
   C-(3-Indolyl)-glycerol 3-phosphate + L-serine -> Glyceraldehyde 3-phosphate + H2O + L-tryptophan  (cytoplasm)
   Genes: 1128950.3.3959_11.peg or 1128950.3.3960_10.peg

9. (1S,2R)-1-C-(indol-3-yl)glycerol 3-phosphate, EC 4.2.1.20
   C-(3-Indolyl)-glycerol 3-phosphate <-> Glyceraldehyde 3-phosphate + Indole  (cytoplasm)
   Genes: (KPNIH16_RS08335 and KPNIH16_RS08330) or KPNIH16_RS23165

10. tryptophan synthase (indole), EC 4.2.1.122, 4.2.1.20
   Indole + L-serine -> H2O + L-tryptophan  (cytoplasm)
   Genes: (KPNIH16_RS08330 and KPNIH16_RS08335) or KPNIH16_RS23165

11. L-Tryptophan Decarboxy-Lyase, EC 4.1.1.28
   H+ + L-tryptophan -> CO2 + Tryptamine  (cytoplasm)
   Genes: KPNIH16_RS09435 or WP_004151857.1

12. anthranilate synthase 2, EC 4.1.3.27
   chorismate + Ammonium -> anthranilate + H2O + H+ + Pyruvate  (cytoplasm)
   Genes: KPNIH16_RS08345 and KPNIH16_RS0128870

13. 5-(2-Formylethyl)-4,6-dihydroxypicolinate: NADP+ Oxidoreductase
   5-(beta-Formylethyl)-4,6-dihydroxypicolinate + H2O + NADP+ <-> 5-(beta-Carboxyethyl)-4,6-dihydroxypicolinate + 2 H+ + NADPH  (cytoplasm)
   Genes: WP_002920570.1 or WP_002913227.1 or KPNIH16_RS08685 or WP_002905425.1 or KPNIH16_RS17385

14. 5-(2-Formylethyl)-4,6-dihydroxypicolinate: NAD+ Oxidoreductase
   5-(beta-Formylethyl)-4,6-dihydroxypicolinate + H2O + NAD+ <-> 5-(beta-Carboxyethyl)-4,6-dihydroxypicolinate + 2 H+ + NADH  (cytoplasm)
   Genes: WP_002913227.1 or WP_002920570.1 or WP_002905425.1 or KPNIH16_RS08685 or KPNIH16_RS17385

15. Catalase, EC 1.11.1.6
   2 3-hydroxyanthranilate + 4 O2 -> Cinnavalininate + 2 Hydrogen peroxide + 4 H+ + 2 superoxide  (cytoplasm)
   Genes: KPNIH16_RS08955 or KPNIH16_RS08215

16. Picolinic Acid Decarboxylase, EC 4.1.1.45
   cis,cis-2-amino-3-(3-oxoprop-1-enyl)but-2-enedioate + H+ -> 2-aminomuconate 6-semialdehyde(1-) + CO2  (cytoplasm)
   Genes: WP_002920331.1 or WP_002910719.1

Genes: KPNIH16_RS09435, WP_004151857.1, KPNIH16_RS26515, KPNIH16_RS11555, KPNIH16_RS05880, WP_004151639.1, KPNIH16_RS18455, KPNIH16_RS14335, WP_004151558.1, WP_002913358.1, WP_002916052.1, WP_004152058.1, KPNIH16_RS15735, WP_004151182.1, WP_004151578.1, 1128950.3.3957_2_5.peg, 1128950.3.3956_1.peg, KPNIH16_RS08345, KPNIH16_RS0128870, WP_002920570.1, WP_002913227.1, KPNIH16_RS08685, WP_002905425.1, KPNIH16_RS17385, KPNIH16_RS08955, KPNIH16_RS08215, 1128950.3.3958_9_6.peg, WP_002920331.1, WP_002910719.1, 1128950.3.3959_11.peg, 1128950.3.3960_10.peg, KPNIH16_RS08330, KPNIH16_RS08335, KPNIH16_RS23165

Subsystem: Tryptophan metabolism